Membrane Lipid Metabolism in Escherichia coli (genome 562.25386)
Subsystem of BiGGr 562_25386, a genome-scale metabolic model of Escherichia coli (genome 562.25386). It holds 29 reactions and 10 genes.
The model file names no subsystems; reactions are grouped by the subsystem or pathway that their identifiers have in BiGG, VMH, KEGG or MetaCyc, so a group may be only a fragment of its pathway.

1. 3-cis-2-trans-enoyl-CoA isomerase, EC 5.3.3.8
   oleoyl-CoA(4-) <=> trans-2-octadecenoyl-CoA(4-)  (cytosol)
   Genes: DIDIGFBI_00919

2. 3-hydroxyacyl-CoA dehydratase (3-hydroxyoctadecanoyl-CoA), EC 4.2.1.134, 4.2.1.17
   (3S)-3-hydroxyoctadecanoyl-CoA(4-) <=> H2O + trans-2-octadecenoyl-CoA(4-)  (cytosol)
   Genes: DIDIGFBI_03949 or DIDIGFBI_00919

3. 3-cis-2-trans-enoyl-CoA isomerase, EC 5.3.3.8
   (9Z)-myristoleoyl-CoA(4-) <=> trans-tetradec-2-enoyl-CoA(4-)  (cytosol)
   Genes: DIDIGFBI_00919

4. 3-hydroxyacyl-CoA dehydratase (3-hydroxytetradecanoyl-CoA), EC 4.2.1.17, 4.2.1.74
   (S)-3-hydroxytetradecanoyl-CoA(4-) <=> H2O + trans-tetradec-2-enoyl-CoA(4-)  (cytosol)
   Genes: DIDIGFBI_03949 or DIDIGFBI_00919

5. 3-cis-2-trans-enoyl-CoA isomerase, EC 5.3.3.8
   palmitoleoyl-CoA(4-) <=> (E)-hexadec-2-enoyl-CoA(4-)  (cytosol)
   Genes: DIDIGFBI_00919

6. 3-hydroxyacyl-CoA dehydratase (3-hydroxyhexadecanoyl-CoA), EC 4.2.1.17, 4.2.1.74
   (S)-3-hydroxypalmitoyl-CoA(4-) <=> H2O + (E)-hexadec-2-enoyl-CoA(4-)  (cytosol)
   Genes: DIDIGFBI_03949 or DIDIGFBI_00919

7. 3-hydroxyacyl-CoA dehydratase (3-hydroxydecanoyl-CoA), EC 4.2.1.17, 4.2.1.74
   (S)-3-hydroxydecanoyl-CoA(4-) <=> trans-dec-2-enoyl-CoA(4-) + H2O  (cytosol)
   Genes: DIDIGFBI_03949 or DIDIGFBI_00919

8. acetyl-CoA carboxylase, EC 6.4.1.2
   acetyl-CoA(4-) + ATP(4-) + hydrogencarbonate => ADP(3-) + hydron + malonyl-CoA(5-) + phosphate  (cytosol)
   Genes: DIDIGFBI_03925 and DIDIGFBI_00243 and DIDIGFBI_00244 and DIDIGFBI_01736

9. 3-hydroxyacyl-CoA dehydrogenase (3-oxotetradecanoyl-CoA), EC 1.1.1.211, 1.1.1.35
   3-oxotetradecanoyl-CoA(4-) + hydron + NADH(2-) <=> (S)-3-hydroxytetradecanoyl-CoA(4-) + NAD(1-)  (cytosol)
   Genes: DIDIGFBI_00919 or DIDIGFBI_03949

10. 3-hydroxyacyl-CoA dehydrogenase (3-oxodecanoyl-CoA), EC 1.1.1.211, 1.1.1.35
   3-oxodecanoyl-CoA(4-) + hydron + NADH(2-) <=> (S)-3-hydroxydecanoyl-CoA(4-) + NAD(1-)  (cytosol)
   Genes: DIDIGFBI_00919 or DIDIGFBI_03949

11. 3-hydroxyacyl-CoA dehydrogenase (3-oxododecanoyl-CoA), EC 1.1.1.211, 1.1.1.35
   3-oxolauroyl-CoA(4-) + hydron + NADH(2-) <=> (S)-3-hydroxylauroyl-CoA(4-) + NAD(1-)  (cytosol)
   Genes: DIDIGFBI_00919 or DIDIGFBI_03949

12. 3-hydroxyacyl-CoA dehydratase (3-hydroxydodecanoyl-CoA), EC 4.2.1.17, 4.2.1.74
   (S)-3-hydroxylauroyl-CoA(4-) <=> trans-dodec-2-enoyl-CoA(4-) + H2O  (cytosol)
   Genes: DIDIGFBI_03949 or DIDIGFBI_00919

13. 3-hydroxyacyl-CoA dehydrogenase (3-oxohexadecanoyl-CoA), EC 1.1.1.211, 1.1.1.35
   3-oxopalmitoyl-CoA(4-) + hydron + NADH(2-) <=> (S)-3-hydroxypalmitoyl-CoA(4-) + NAD(1-)  (cytosol)
   Genes: DIDIGFBI_03949 or DIDIGFBI_00919

14. 3-hydroxyacyl-CoA dehydrogenase (acetoacetyl-CoA), EC 1.1.1.35
   acetoacetyl-CoA(4-) + hydron + NADH(2-) <=> (S)-3-hydroxybutanoyl-CoA(4-) + NAD(1-)  (cytosol)
   Genes: DIDIGFBI_00919 or DIDIGFBI_03949

15. 3-hydroxyacyl-CoA dehydratase (3-hydroxybutanoyl-CoA), EC 4.2.1.150, 4.2.1.17, 4.2.1.55
   (S)-3-hydroxybutanoyl-CoA(4-) <=> crotonoyl-CoA(4-) + H2O  (cytosol)
   Genes: DIDIGFBI_03949 or DIDIGFBI_00919

16. 3-hydroxyacyl-CoA dehydrogenase (3-oxohexanoyl-CoA), EC 1.1.1.211, 1.1.1.35
   3-oxohexanoyl-CoA(4-) + hydron + NADH(2-) <=> (S)-3-hydroxyhexanoyl-CoA(4-) + NAD(1-)  (cytosol)
   Genes: DIDIGFBI_00919 or DIDIGFBI_03949

17. 3-hydroxyacyl-CoA dehydratase (3-hydroxyhexanoyl-CoA), EC 4.2.1.17, 4.2.1.74
   (S)-3-hydroxyhexanoyl-CoA(4-) <=> H2O + trans-hex-2-enoyl-CoA(4-)  (cytosol)
   Genes: DIDIGFBI_03949 or DIDIGFBI_00919

18. 3-hydroxyacyl-CoA dehydrogenase (3-oxooctanoyl-CoA), EC 1.1.1.211, 1.1.1.35
   3-oxooctanoyl-CoA(4-) + hydron + NADH(2-) <=> (S)-3-hydroxyoctanoyl-CoA(4-) + NAD(1-)  (cytosol)
   Genes: DIDIGFBI_00919 or DIDIGFBI_03949

19. 3-hydroxyacyl-CoA dehydratase (3-hydroxyoctanoyl-CoA), EC 4.2.1.17, 4.2.1.74
   (S)-3-hydroxyoctanoyl-CoA(4-) <=> H2O + trans-oct-2-enoyl-CoA(4-)  (cytosol)
   Genes: DIDIGFBI_03949 or DIDIGFBI_00919

20. 3-hydroxyacyl-CoA dehydrogenase (3-oxooctadecanoyl-CoA), peroxisomal, EC 1.1.1.35
   3-oxooctadecanoyl-CoA(4-) + hydron + NADH(2-) <=> (3S)-3-hydroxyoctadecanoyl-CoA(4-) + NAD(1-)  (cytosol)
   Genes: DIDIGFBI_00919 or DIDIGFBI_03949

21. acetyl-CoA C-acyltransferase (tetradecanoyl-CoA) (r)
   acetyl-CoA(4-) + myristoyl-CoA(4-) <=> 3-oxopalmitoyl-CoA(4-) + coenzyme A(4-)  (cytosol)
   Genes: DIDIGFBI_03950 or DIDIGFBI_00918

22. acetyl-CoA C-acyltransferase (butanoyl-CoA) (r), EC 2.3.1.16, 2.3.1.9
   acetyl-CoA(4-) + butyryl-CoA(4-) <=> 3-oxohexanoyl-CoA(4-) + coenzyme A(4-)  (cytosol)
   Genes: DIDIGFBI_03950 or DIDIGFBI_00918

23. acetyl-CoA C-acyltransferase (hexanoyl-CoA) (r), EC 2.3.1.9
   acetyl-CoA(4-) + hexanoyl-CoA(4-) <=> 3-oxooctanoyl-CoA(4-) + coenzyme A(4-)  (cytosol)
   Genes: DIDIGFBI_03950 or DIDIGFBI_00918

24. acetyl-CoA C-acyltransferase (octanoyl-CoA) (r), EC 2.3.1.16, 2.3.1.9
   acetyl-CoA(4-) + octanoyl-CoA(4-) <=> 3-oxodecanoyl-CoA(4-) + coenzyme A(4-)  (cytosol)
   Genes: DIDIGFBI_03950 or DIDIGFBI_00918

25. acetyl-CoA C-acyltransferase (decanoyl-CoA) (r), EC 2.3.1.9
   acetyl-CoA(4-) + decanoyl-CoA(4-) <=> 3-oxolauroyl-CoA(4-) + coenzyme A(4-)  (cytosol)
   Genes: DIDIGFBI_00918 or DIDIGFBI_03950

26. acetyl-CoA C-acyltransferase (dodecanoyl-CoA) (r)
   acetyl-CoA(4-) + lauroyl-CoA(4-) <=> 3-oxotetradecanoyl-CoA(4-) + coenzyme A(4-)  (cytosol)
   Genes: DIDIGFBI_03950 or DIDIGFBI_00918

27. acetyl-CoA C-acetyltransferase, EC 2.3.1.9
   2 acetyl-CoA(4-) <=> acetoacetyl-CoA(4-) + coenzyme A(4-)  (cytosol)
   Genes: DIDIGFBI_03837 or DIDIGFBI_03950 or DIDIGFBI_00918

28. acetyl-CoA acyltransferase (hexadecanoyl-CoA), (r)
   3-oxooctadecanoyl-CoA(4-) + coenzyme A(4-) <=> acetyl-CoA(4-) + palmitoyl-CoA(4-)  (cytosol)
   Genes: DIDIGFBI_03950 or DIDIGFBI_00918

29. acetyl-CoA:oxalate CoA-transferase
   acetyl-CoA(4-) + oxalate(2-) <=> acetate + oxalyl-CoA(5-)  (cytosol)
   Genes: DIDIGFBI_03967